Prokaryote_Universal (emmamglass/reconstructor): genome-scale metabolic model of an organism or community that the file does not name
File universal.sbml.gz in the GitHub repository emmamglass/reconstructor.

The model has 36238 reactions, 22457 metabolites and 0 genes. Metabolites by compartment: cytosol 20035, extracellular 2422.
The model file names no subsystems; reactions are grouped by the subsystem or pathway that their identifiers have in BiGG, VMH, KEGG or MetaCyc, so a group may be only a fragment of its pathway.

Subsystems (reactions, genes):
- Reactions with no subsystem: 10670, 0
- Transport: 4778, 0
- Exchange and demand reactions: 2075, 0
- Purine metabolism: 365, 0
- superpathway of mycolate biosynthesis: 285, 0
- Pyrimidine metabolism: 238, 0
- Arginine and proline metabolism: 211, 0
- Porphyrin and chlorophyll metabolism: 186, 0
- Glycine, serine and threonine metabolism: 150, 0
- superpathway of phospholipid biosynthesis I (bacteria): 147, 0
- Cysteine and methionine metabolism: 139, 0
- Metabolism of xenobiotics by cytochrome P450: 139, 0
- Glycolysis / Gluconeogenesis: 138, 0
- Phenylpropanoid biosynthesis: 137, 0
- Amino sugar and nucleotide sugar metabolism: 136, 0
- Starch and sucrose metabolism: 135, 0
- Galactose metabolism: 131, 0
- Tyrosine metabolism: 130, 0
- Fatty acid biosynthesis: 127, 0
- Tryptophan metabolism: 123, 0
- Ubiquinone and other terpenoid-quinone biosynthesis: 122, 0
- Carotenoid biosynthesis: 119, 0
- Phenylalanine metabolism: 118, 0
- Steroid hormone biosynthesis: 117, 0
- Glycerophospholipid metabolism: 117, 0
- Nicotinate and nicotinamide metabolism: 115, 0
- Pentose and glucuronate interconversions: 109, 0
- Fructose and mannose metabolism: 108, 0
- Alanine, aspartate and glutamate metabolism: 103, 0
- Polycyclic aromatic hydrocarbon degradation: 100, 0
- Aminobenzoate degradation: 99, 0
- Isoquinoline alkaloid biosynthesis: 96, 0
- Diterpenoid biosynthesis: 94, 0
- glycolipid desaturation: 93, 0
- Glyoxylate and dicarboxylate metabolism: 92, 0
- Steroid biosynthesis: 92, 0
- superpathway of ergosterol biosynthesis I: 92, 0
- Terpenoid backbone biosynthesis: 91, 0
- cholesterol biosynthesis II (via 24,25-dihydrolanosterol): 91, 0
- Chlorocyclohexane and chlorobenzene degradation: 90, 0
- Valine, leucine and isoleucine degradation: 88, 0
- Inositol phosphate metabolism: 87, 0
- Pyruvate metabolism: 84, 0
- Methane metabolism: 83, 0
- Cyanoamino acid metabolism: 83, 0
- Pentose phosphate pathway: 83, 0
- Fatty acid elongation: 83, 0
- Histidine metabolism: 82, 0
- Flavonoid biosynthesis: 82, 0
- Sesquiterpenoid and triterpenoid biosynthesis: 81, 0
- Phenylalanine, tyrosine and tryptophan biosynthesis: 80, 0
- Isoflavonoid biosynthesis: 80, 0
- Biosynthesis of 12-, 14- and 16-membered macrolides: 78, 0
- superpathway of phospholipid biosynthesis II (plants): 77, 0
- Ascorbate and aldarate metabolism: 76, 0
- Naphthalene degradation: 75, 0
- Benzoate degradation: 74, 0
- Citrate cycle (TCA cycle): 72, 0
- Limonene and pinene degradation: 71, 0
- Glutathione metabolism: 70, 0
- Propanoate metabolism: 70, 0
- Lysine degradation: 70, 0
- Biosynthesis of type II polyketide products: 70, 0
- Glucosinolate biosynthesis: 68, 0
- Sphingolipid metabolism: 64, 0
- Arachidonic acid metabolism: 63, 0
- phospholipid desaturation: 63, 0
- Valine, leucine and isoleucine biosynthesis: 61, 0
- Primary bile acid biosynthesis: 61, 0
- Monoterpenoid biosynthesis: 60, 0
- Anthocyanin biosynthesis: 60, 0
- aerobic respiration I (cytochrome c): 58, 0
- Indole alkaloid biosynthesis: 55, 0
- Drug metabolism - cytochrome P450: 55, 0
- galactolipid biosynthesis I: 54, 0
- Brassinosteroid biosynthesis: 53, 0
- beta-Alanine metabolism: 52, 0
- Butanoate metabolism: 51, 0
- Glycerolipid metabolism: 51, 0
- Toluene degradation: 50, 0
- Zeatin biosynthesis: 50, 0
- superpathway of glycosphingolipids biosynthesis: 50, 0
- Lysine biosynthesis: 49, 0
- Flavone and flavonol biosynthesis: 49, 0
- plant sterol biosynthesis: 49, 0
- Tropane, piperidine and pyridine alkaloid biosynthesis: 48, 0
- Vitamin B6 metabolism: 47, 0
- Streptomycin biosynthesis: 45, 0
- One carbon pool by folate: 45, 0
- tRNA charging: 45, 0
- Sulfur metabolism: 44, 0
- Polyketide sugar unit biosynthesis: 44, 0
- Drug metabolism - other enzymes: 42, 0
- superpathway of steroid hormone biosynthesis: 41, 0
- Biosynthesis of unsaturated fatty acids: 41, 0
- Nitrogen metabolism: 40, 0
- Folate biosynthesis: 40, 0
- Caffeine metabolism: 40, 0
- Pantothenate and CoA biosynthesis: 39, 0
- Riboflavin metabolism: 38, 0
- Chloroalkane and chloroalkene degradation: 38, 0
- Fluorobenzoate degradation: 38, 0
- jasmonic acid biosynthesis: 38, 0
- Thiamine metabolism: 37, 0
- Lipopolysaccharide biosynthesis: 37, 0
- superpathway of cholesterol degradation I (cholesterol oxidase): 37, 0
- Retinol metabolism: 36, 0
- Fatty Acid Degradation: 36, 0
- Xylene degradation: 35, 0
- phytol salvage pathway: 35, 0
- Phosphonate and phosphinate metabolism: 34, 0
- alpha-Linolenic acid metabolism: 34, 0
- Butirosin and neomycin biosynthesis: 34, 0
- superpathway of carotenoid biosynthesis in plants: 34, 0
- Ether lipid metabolism: 33, 0
- phytate degradation I: 33, 0
- superpathway of aromatic compound degradation via 3-oxoadipate: 31, 0
- Nitrotoluene degradation: 30, 0
- Indole diterpene alkaloid biosynthesis: 30, 0
- superpathway of fatty acid biosynthesis II (plant): 29, 0
- glycerol-3-phosphate to cytochrome bo oxidase electron transfer: 29, 0
- fatty acid beta-oxidation II (peroxisome): 29, 0
- Taurine and hypotaurine metabolism: 28, 0
- Styrene degradation: 28, 0
- superpathway of pentose and pentitol degradation: 28, 0
- Selenocompound metabolism: 28, 0
- Cutin, suberine and wax biosynthesis: 27, 0
- aliphatic glucosinolate biosynthesis, side chain elongation cycle: 26, 0
- C5-Branched dibasic acid metabolism: 25, 0
- suberin monomers biosynthesis: 25, 0
- bile acid biosynthesis, neutral pathway: 25, 0
- Betalain biosynthesis: 25, 0
- Bisphenol degradation: 24, 0
- Aflatoxin biosynthesis: 24, 0
- Biosynthesis of ansamycins: 24, 0
- Novobiocin biosynthesis: 24, 0
- alkane oxidation: 24, 0
- gibberellin inactivation III (epoxidation): 24, 0
- superpathway of polymethylated quercetin/quercetagetin glucoside biosynthesis (Chrysosplenium): 23, 0
- Spodoptera littoralis pheromone biosynthesis: 23, 0
- Dioxin degradation: 22, 0
- Geraniol degradation: 22, 0
- sphingolipid biosynthesis (plants): 22, 0
- hydroxylated fatty acid biosynthesis (plants): 22, 0
- Atrazine degradation: 21, 0
- Ethylbenzene degradation: 21, 0
- quercetin glycoside biosynthesis (Arabidopsis): 21, 0
- aurone biosynthesis: 21, 0
- long-chain fatty acid activation: 21, 0
- Lipid A-core biosynthesis (E. coli K-12): 21, 0
- L-tryptophan degradation V (side chain pathway): 21, 0
- very long chain fatty acid biosynthesis I: 21, 0
- kaempferol glycoside biosynthesis (Arabidopsis): 21, 0
- Biotin metabolism: 20, 0
- Caprolactam degradation: 20, 0
- superpathway of methylglyoxal degradation: 20, 0
- biotin biosynthesis I: 20, 0
- very long chain fatty acid biosynthesis II: 20, 0
- superpathway of C28 brassinosteroid biosynthesis: 20, 0
- poly-hydroxy fatty acids biosynthesis: 20, 0
- superpathway of benzoxazinoid glucosides biosynthesis: 20, 0
- nicotine degradation IV: 20, 0
- Carbon fixation in photosynthetic organisms: 19, 0
- Stilbenoid, diarylheptanoid and gingerol biosynthesis: 19, 0
- superpathway of histidine, purine, and pyrimidine biosynthesis: 19, 0
- palmitate biosynthesis I (animals and fungi): 19, 0
- heparan sulfate biosynthesis (late stages): 19, 0
- (+)-camphor degradation: 19, 0
- superpathway of chorismate metabolism: 18, 0
- Penicillin and cephalosporin biosynthesis: 18, 0
- diacylglycerol and triacylglycerol biosynthesis: 18, 0
- palmitoleate biosynthesis I (from (5Z)-dodec-5-enoate): 18, 0
- glucosinolate biosynthesis from dihomomethionine: 18, 0
- 2,4,6-trinitrotoluene degradation: 18, 0
- Carbon fixation pathways in prokaryotes: 17, 0
- Furfural degradation: 17, 0
- Linoleic acid metabolism: 17, 0
- Tetracycline biosynthesis: 17, 0
- DDT degradation: 17, 0
- phenazine-1-carboxylate biosynthesis: 17, 0
- fatty acid beta-oxidation I: 17, 0
- complex N-linked glycan biosynthesis (vertebrates): 17, 0
- mycolyl-arabinogalactan-peptidoglycan complex biosynthesis: 17, 0
- cytokinins degradation: 17, 0
- superpathway of isoflavonoids (via naringenin): 17, 0
- mupirocin biosynthesis: 17, 0
- fructan biosynthesis: 16, 0
- Glycosphingolipid biosynthesis - ganglio series: 16, 0
- detoxification of reactive carbonyls in chloroplasts: 16, 0
- anaerobic aromatic compound degradation (Thauera aromatica): 16, 0
- unsaturated, even numbered fatty acid beta-oxidation: 16, 0
- adenosylcobalamin biosynthesis II (aerobic): 16, 0
- nitrate reduction I (denitrification): 16, 0
- phospholipases: 16, 0
- tRNA methylation (yeast): 16, 0
- brassinosteroid biosynthesis II: 16, 0
- saponin biosynthesis II: 16, 0
- bacteriochlorophyll e biosynthesis: 16, 0
- polymethylated myricetin biosynthesis (tomato): 16, 0
- protein N-glycosylation processing phase (plants and animals): 16, 0
- Peptidoglycan biosynthesis: 15, 0
- Puromycin biosynthesis: 15, 0
- superpathway of purine nucleotides de novo biosynthesis II: 15, 0
- isopropylamine degradation: 15, 0
- TCA cycle VII (acetate-producers): 15, 0
- pyruvate to cytochrome bo oxidase electron transfer: 15, 0
- fatty acid alpha-oxidation I: 15, 0
- bile acids degradation: 15, 0
- 4-chloronitrobenzene degradation: 15, 0
- glucosinolate biosynthesis from homomethionine: 15, 0
- ginsenosides biosynthesis: 15, 0
- validamycin biosynthesis: 15, 0
- hypoglycin biosynthesis: 15, 0
- thiosulfate oxidation II (via tetrathionate): 15, 0
- methane oxidation to methanol II: 15, 0
- lolitrem B biosynthesis: 15, 0
- Amaryllidacea alkaloids biosynthesis: 15, 0
- L-valine degradation I: 14, 0
- superpathway of seleno-compound metabolism: 14, 0
- trans-zeatin biosynthesis: 14, 0
- sporopollenin precursors biosynthesis: 14, 0
- superpathway of branched chain amino acid biosynthesis: 14, 0
- dehydro-D-arabinono-1,4-lactone biosynthesis: 14, 0
- carotenoid cleavage: 14, 0
- secologanin and strictosidine biosynthesis: 14, 0
- glucose degradation (oxidative): 14, 0
- 3-phosphoinositide degradation: 14, 0
- thyroid hormone metabolism II (via conjugation and/or degradation): 14, 0
- glucosinolate biosynthesis from trihomomethionine: 14, 0
- cytokinins 7-N-glucoside biosynthesis: 14, 0
- gallotannin biosynthesis: 14, 0
- bacteriochlorophyll a biosynthesis: 14, 0
- lotaustralin biosynthesis: 14, 0
- oleate beta-oxidation: 14, 0
- Insect hormone biosynthesis: 13, 0
- superpathway of tetrahydroxyxanthone biosynthesis: 13, 0
- rosmarinic acid biosynthesis I: 13, 0
- patulin biosynthesis: 13, 0
- Biosynthesis of vancomycin group antibiotics: 13, 0
- colanic acid building blocks biosynthesis: 13, 0
- salinosporamide A biosynthesis: 13, 0
- pentalenolactone biosynthesis: 13, 0
- glycyrrhetinate biosynthesis: 13, 0
- glutathione-mediated detoxification I: 13, 0
- glucosinolate biosynthesis from tetrahomomethionine: 13, 0
- glucosinolate biosynthesis from pentahomomethionine: 13, 0
- glucosinolate biosynthesis from hexahomomethionine: 13, 0
- oleate biosynthesis IV (anaerobic): 13, 0
- phenolphthiocerol biosynthesis: 13, 0
- D-Alanine metabolism: 12, 0
- arachidonate metabolites biosynthesis: 12, 0
- inositol diphosphates biosynthesis: 12, 0
- arsenate detoxification I (glutaredoxin): 12, 0
- cannabinoid biosynthesis: 12, 0
- crocetin esters biosynthesis: 12, 0
- ajmaline and sarpagine biosynthesis: 12, 0
- glycosaminoglycan-protein linkage region biosynthesis: 12, 0
- Triacylglycerol degradation: 12, 0
- xyloglucan degradation II (exoglucanase): 12, 0
- fatty acid elongation -- saturated: 12, 0
- L-alanine degradation I: 12, 0
- jadomycin biosynthesis: 12, 0
- protein N-glycosylation (bacterial): 12, 0
- violacein biosynthesis: 12, 0
- mithramycin biosynthesis: 12, 0
- indole glucosinolate activation (herbivore attack): 12, 0
- fructan degradation: 12, 0
- cytokinins 9-N-glucoside biosynthesis: 12, 0
- cytokinin-O-glucosides biosynthesis: 12, 0
- choline biosynthesis II: 12, 0
- gibberellin biosynthesis IV (Gibberella fujikuroi): 12, 0
- curcumin glucoside biosynthesis: 12, 0
- phytate degradation II: 12, 0
- superpathway of diterpene resin acids biosynthesis: 12, 0
- superpathway of acetyl-CoA biosynthesis: 12, 0
- nicotine degradation V: 12, 0
- bacteriochlorophyll d biosynthesis: 12, 0
- 10-cis-heptadecenoyl-CoA degradation (yeast): 12, 0
- (4Z,7Z,10Z,13Z,16Z)-docosapentaenoate biosynthesis (6-desaturase): 12, 0
- 2,5-xylenol and 3,5-xylenol degradation: 12, 0
- pentagalloylglucose biosynthesis: 11, 0
- Steroid degradation: 11, 0
- linear furanocoumarin biosynthesis: 11, 0
- C4 photosynthetic carbon assimilation cycle, NADP-ME type: 11, 0
- sophoraflavanone G biosynthesis: 11, 0
- alliin metabolism: 11, 0
- Biosynthesis of type II polyketide backbone: 11, 0
- anhydromuropeptides recycling II: 11, 0
- glucosinolate biosynthesis from phenylalanine: 11, 0
- phosphatidylinositol mannoside biosynthesis: 11, 0
- ABH and Lewis epitopes biosynthesis from type 1 precursor disaccharide: 11, 0
- phosphatidate metabolism, as a signaling molecule: 11, 0
- isovitexin glycosides biosynthesis: 11, 0
- linamarin biosynthesis: 11, 0
- benzoate biosynthesis I (CoA-dependent, beta-oxidative): 11, 0
- cutin biosynthesis: 11, 0
- phosphinothricin tripeptide biosynthesis: 11, 0
- peptidoglycan biosynthesis II (staphylococci): 11, 0
- glucosinolate biosynthesis from tryptophan: 11, 0
- ubiquinol-6 biosynthesis from 4-aminobenzoate (yeast): 11, 0
- cholesterol biosynthesis (algae, late side-chain reductase): 11, 0
- artemisinin biosynthesis: 11, 0
- arachidonate biosynthesis I (6-desaturase, lower eukaryotes): 11, 0
- nicotine degradation I (pyridine pathway): 11, 0
- superpathway of pterocarpan biosynthesis (via formononetin): 11, 0
- superpathway of pterocarpan biosynthesis (via daidzein): 11, 0
- matairesinol biosynthesis: 11, 0
- hydroxycinnamic acid serotonin amides biosynthesis: 11, 0
- purine nucleobases degradation I (anaerobic): 11, 0
- versicolorin B biosynthesis: 11, 0
- peptidoglycan maturation (meso-diaminopimelate containing): 11, 0
- elloramycin biosynthesis: 11, 0
- aspirin triggered resolvin D biosynthesis: 11, 0
- Arg/N-end rule pathway (eukaryotic): 11, 0
- arabidopyrone biosynthesis: 11, 0
- (aminomethyl)phosphonate degradation: 10, 0
- D-Arginine and D-ornithine metabolism: 10, 0
- superpathway of (Kdo)2-lipid A biosynthesis: 10, 0
- echinatin biosynthesis: 10, 0
- taxiphyllin biosynthesis: 10, 0
- C4 photosynthetic carbon assimilation cycle, NAD-ME type: 10, 0
- heterolactic fermentation: 10, 0
- pyruvate fermentation to acetoin III: 10, 0
- soybean saponin I biosynthesis: 10, 0
- archaetidylserine and archaetidylethanolamine biosynthesis: 10, 0
- superpathway of unsaturated fatty acids biosynthesis (E. coli): 10, 0
- pyrimidine deoxyribonucleosides salvage: 10, 0
- gamma-glutamyl cycle: 10, 0
- tetrahydromethanopterin biosynthesis: 10, 0
- jasmonoyl-amino acid conjugates biosynthesis I: 10, 0
- stigma estolide biosynthesis: 10, 0
- sorgoleone biosynthesis: 10, 0
- petrobactin biosynthesis: 10, 0
- caffeine degradation V (bacteria, via trimethylurate): 10, 0
- xanthan biosynthesis: 10, 0
- 4-oxopentanoate degradation: 10, 0
- kanamycin biosynthesis: 10, 0
- gentamicin biosynthesis: 10, 0
- isoflavonoid biosynthesis II: 10, 0
- salicylate biosynthesis II: 10, 0
- superpathway of indole-3-acetate conjugate biosynthesis: 10, 0
- L-carnitine degradation III: 10, 0
- sesamin biosynthesis: 10, 0
- purine nucleobases degradation II (anaerobic): 10, 0
- trichloroethene degradation: 10, 0
- cholesterol biosynthesis I: 10, 0
- indole glucosinolate activation (intact plant cell): 10, 0
- Ac/N-end rule pathway: 10, 0
- steviol glucoside biosynthesis (rebaudioside A biosynthesis): 10, 0
- aurofusarin biosynthesis: 10, 0
- superpathway of tetracycline and oxytetracycline biosynthesis: 10, 0
- phytocassanes biosynthesis, shared reactions: 10, 0
- resolvin D biosynthesis: 10, 0
- 9-cis, 11-trans-octadecadienoyl-CoA degradation (isomerase-dependent, yeast): 10, 0
- coelimycin P1 biosynthesis: 10, 0
- rhizocticin A and B biosynthesis: 10, 0
- Synthesis and degradation of ketone bodies: 9, 0
- stipitatate biosynthesis: 9, 0
- 1D-myo-inositol hexakisphosphate biosynthesis III (Spirodela polyrrhiza): 9, 0
- Benzoxazinoid biosynthesis: 9, 0
- molybdenum cofactor biosynthesis: 9, 0
- type IV lipoteichoic acid biosynthesis (S. pneumoniae): 9, 0
- octane oxidation: 9, 0
- ubiquinol-9 biosynthesis (prokaryotic): 9, 0
- superpathway of fucose and rhamnose degradation: 9, 0
- 2,4-dinitrotoluene degradation: 9, 0
- 2-oxoglutarate decarboxylation to succinyl-CoA: 9, 0
- limonene degradation I (D-limonene): 9, 0
- peptidoglycan biosynthesis V (beta-lactam resistance): 9, 0
- fluorene degradation I: 9, 0
- hispidol and hispidol 4'-O-beta-D-glucoside biosynthesis: 9, 0
- sphingolipid recycling and degradation (yeast): 9, 0
- glycogen biosynthesis II (from UDP-D-Glucose): 9, 0
- nitroglycerin degradation: 9, 0
- superpathway of pyrimidine deoxyribonucleotides de novo biosynthesis (E. coli): 9, 0
- serotonin degradation: 9, 0
- K-252 biosynthesis: 9, 0
- melatonin degradation I: 9, 0
- pyochelin biosynthesis: 9, 0
- ubiquinol-7 biosynthesis (prokaryotic): 9, 0
- ubiquinol-10 biosynthesis (prokaryotic): 9, 0
- ergotamine biosynthesis: 9, 0
- vindoline and vinblastine biosynthesis: 9, 0
- sitosterol degradation to androstenedione: 9, 0
- indole-3-acetate activation II: 9, 0
- chlorophyll a biosynthesis II: 9, 0
- alpha-solanine/alpha-chaconine biosynthesis: 9, 0
- propanethial S-oxide biosynthesis: 9, 0
- furaneol and mesifurane biosynthesis: 9, 0
- esculetin modification: 9, 0
- saponin biosynthesis IV: 9, 0
- spinosyn A biosynthesis: 9, 0
- calonectrin biosynthesis: 9, 0
- echinocandin B biosynthesis: 9, 0
- protein N-glycosylation (Haloferax volcanii): 9, 0
- ecdysone and 20-hydroxyecdysone biosynthesis: 9, 0
- prodigiosin biosynthesis: 9, 0
- eupatolitin 3-O-glucoside biosynthesis: 9, 0
- polybrominated biphenyls and diphenyl ethers biosynthesis: 9, 0
- docosahexaenoate biosynthesis III (6-desaturase, mammals): 9, 0
- protein ubiquitination: 9, 0
- iron reduction and absorption: 8, 0
- D-Glutamine and D-glutamate metabolism: 8, 0
- Biosynthesis of siderophore group nonribosomal peptides: 8, 0
- indolmycin biosynthesis: 8, 0
- indole-3-acetate inactivation IX: 8, 0
- spermine and spermidine degradation I: 8, 0
- enterobacterial common antigen biosynthesis: 8, 0
- terminal O-glycans residues modification (via type 2 precursor disaccharide): 8, 0
- pterocarpan phytoalexins modification (maackiain, medicarpin, pisatin, phaseollin): 8, 0
- N-Glycan biosynthesis: 8, 0
- mitochondrial L-carnitine shuttle: 8, 0
- flaviolin dimer and mompain biosynthesis: 8, 0
- ascorbate glutathione cycle: 8, 0
- costunolide biosynthesis: 8, 0
- rebeccamycin biosynthesis: 8, 0
- indole-3-acetate biosynthesis II: 8, 0
- mycinamicin biosynthesis: 8, 0
- momilactone A biosynthesis: 8, 0
- 3-phosphoinositide biosynthesis: 8, 0
- D-myo-inositol (1,4,5)-trisphosphate biosynthesis: 8, 0
- 2-oxoisovalerate decarboxylation to isobutanoyl-CoA: 8, 0
- plasmalogen biosynthesis: 8, 0
- sucrose degradation I (sucrose phosphotransferase): 8, 0
- glycogen degradation I: 8, 0
- purine deoxyribonucleosides degradation I: 8, 0
- L-ascorbate biosynthesis I (L-galactose pathway): 8, 0
- glycine biosynthesis II: 8, 0
- 2,2'-dihydroxybiphenyl degradation: 8, 0
- adamantanone degradation: 8, 0
- 2,5-dichlorotoluene degradation: 8, 0
- jasmonoyl-L-isoleucine inactivation: 8, 0
- thyroid hormone biosynthesis: 8, 0
- myxol-2' fucoside biosynthesis: 8, 0
- zeaxanthin-beta-D-diglucoside biosynthesis: 8, 0
- guaiacylglycerol-beta-guaiacyl ether degradation: 8, 0
- 4-ethylphenol degradation (anaerobic): 8, 0
- ceramide degradation: 8, 0
- achromobactin biosynthesis: 8, 0
- nicotine biosynthesis: 8, 0
- protein O-glycosylation (Neisseria): 8, 0
- capsidiol biosynthesis: 8, 0
- L-valine degradation II: 8, 0
- methanofuran biosynthesis: 8, 0
- carbon tetrachloride degradation II: 8, 0
- 4-nitrotoluene degradation II: 8, 0
- gossypol biosynthesis: 8, 0
- heliocides biosynthesis: 8, 0
- sanguinarine and macarpine biosynthesis: 8, 0
- limonene degradation II (L-limonene): 8, 0
- (1'S,5'S)-averufin biosynthesis: 8, 0
- actinorhodin biosynthesis: 8, 0
- bacteriochlorophyll c biosynthesis: 8, 0
- aurachin A, B, C and D biosynthesis: 8, 0
- zwittermicin A biosynthesis: 8, 0
- dapdiamides biosynthesis: 8, 0
- nickel cofactor biosynthesis: 8, 0
- guadinomine B biosynthesis: 8, 0
- noscapine biosynthesis: 8, 0
- hopanoid biosynthesis (bacteria): 8, 0
- salvigenin biosynthesis: 8, 0
- FR-900098 and FR-33289 antibiotics biosynthesis: 8, 0
- gliotoxin biosynthesis: 8, 0
- complex N-linked glycan biosynthesis (plants): 8, 0
- dimycocerosyl triglycosyl phenolphthiocerol biosynthesis: 8, 0
- anditomin biosynthesis: 8, 0
- baumannoferrin biosynthesis: 8, 0
- firefly bioluminescence: 8, 0
- bacilysin biosynthesis: 8, 0
- aureobasidin A biosynthesis: 8, 0
- 8-O-methylfusarubin biosynthesis: 8, 0
- p-HBAD biosynthesis: 8, 0
- vitamin K degradation: 8, 0
- ABH and Lewis epitopes biosynthesis from type 2 precursor disaccharide: 8, 0
- superoxide radicals degradation: 7, 0
- sorbitol biosynthesis II: 7, 0
- beta-alanine biosynthesis II: 7, 0
- alginate degradation: 7, 0
- trichome monoterpenes biosynthesis: 7, 0
- mannitol biosynthesis: 7, 0
- monoterpene biosynthesis: 7, 0
- superpathway of purines degradation in plants: 7, 0
- 3-phenylpropanoate degradation: 7, 0
- L-isoleucine degradation II: 7, 0
- Clavulanic acid biosynthesis: 7, 0
- poly(ribitol phosphate) wall teichoic acid biosynthesis I (B. subtilis): 7, 0
- L-leucine degradation III: 7, 0
- propene degradation: 7, 0
- dibenzothiophene desulfurization: 7, 0
- L-methionine degradation III: 7, 0
- pyrroloquinoline quinone biosynthesis: 7, 0
- NAD de novo biosynthesis II (from tryptophan): 7, 0
- traumatin and (Z)-3-hexen-1-yl acetate biosynthesis: 7, 0
- (8E,10E)-dodeca-8,10-dienol biosynthesis: 7, 0
- indole-3-acetate degradation: 7, 0
- crepenynate biosynthesis: 7, 0
- oxygenic photosynthesis: 7, 0
- cobalamin salvage (eukaryotic): 7, 0
- mucin core 1 and core 2 O-glycosylation: 7, 0
- orthanilate degradation: 7, 0
- chondroitin sulfate biosynthesis (late stages): 7, 0
- methylerythritol phosphate pathway I: 7, 0
- L-alanine fermentation to propanoate and acetate: 7, 0
- L-homomethionine biosynthesis: 7, 0
- canavanine biosynthesis: 7, 0
- tRNA splicing I: 7, 0
- 3,4-dichlorotoluene degradation: 7, 0
- long chain fatty acid ester synthesis (engineered): 7, 0
- pyoverdine I biosynthesis: 7, 0
- fumigaclavine biosynthesis: 7, 0
- gibberellin inactivation I (2beta-hydroxylation): 7, 0
- naringenin C-glucosylation: 7, 0
- acetan biosynthesis: 7, 0
- 2-heptyl-3-hydroxy-4(1H)-quinolone biosynthesis: 7, 0
- taxol biosynthesis: 7, 0
- dehydrophos biosynthesis: 7, 0
- CMP-legionaminate biosynthesis I: 7, 0
- methylthiopropanoate degradation I (cleavage): 7, 0
- zealexin biosynthesis: 7, 0
- sphingolipid biosynthesis (yeast): 7, 0
- phenolic malonylglucosides biosynthesis: 7, 0
- botryococcenes and methylated squalene biosynthesis: 7, 0
- genistein conjugates interconversion: 7, 0
- beta-alanine betaine biosynthesis: 7, 0
- superpathway of gibberellin biosynthesis: 7, 0
- rosmarinic acid biosynthesis II: 7, 0
- gentiodelphin biosynthesis: 7, 0
- ajugose biosynthesis II (galactinol-independent): 7, 0
- petroselinate biosynthesis: 7, 0
- superpathway of bacteriochlorophyll a biosynthesis: 7, 0
- GDP-L-colitose biosynthesis: 7, 0
- monolignol glucosides biosynthesis: 7, 0
- saponin biosynthesis III: 7, 0
- cardenolide glucosides biosynthesis: 7, 0
- 4,5-dichlorocatechol degradation: 7, 0
- brassinosteroids inactivation: 7, 0
- ethene and chloroethene degradation: 7, 0
- tryptoquialanine biosynthesis: 7, 0
- N10-formyl-tetrahydrofolate biosynthesis: 7, 0
- (-)-dehydrodiconiferyl alcohol degradation: 7, 0
- flavonol acylglucoside biosynthesis II-isorhamnetin derivatives: 7, 0
- griseofulvin biosynthesis: 7, 0
- bacteriochlorophyll b biosynthesis: 7, 0
- methylthiolincosamide biosynthesis: 7, 0
- cyanidin diglucoside biosynthesis (acyl-glucose dependent): 7, 0
- 10-trans-heptadecenoyl-CoA degradation (reductase-dependent, yeast): 7, 0
- chaetoglobosin A biosynthesis: 7, 0
- anthocyanidin modification (Arabidopsis): 7, 0
- 2,4,6-trinitrophenol and 2,4-dinitrophenol degradation: 7, 0
- daunorubicin biosynthesis: 7, 0
- flavonol acylglucoside biosynthesis I-kaempferol derivatives: 7, 0
- poly(ribitol phosphate) wall teichoic acid biosynthesis II (S. aureus): 7, 0
- tea aroma glycosidic precursor bioactivation: 7, 0
- shinorine biosynthesis: 7, 0
- holomycin biosynthesis: 7, 0
- 2'-deoxymugineic acid phytosiderophore biosynthesis: 6, 0
- D-sorbitol biosynthesis I: 6, 0
- L-idonate degradation: 6, 0
- rutin degradation: 6, 0
- glycocholate metabolism (bacteria): 6, 0
- L-proline biosynthesis IV: 6, 0
- L-tryptophan degradation XI (mammalian, via kynurenine): 6, 0
- chondroitin sulfate degradation I (bacterial): 6, 0
- 2-methylketone biosynthesis: 6, 0
- aminopropanol phosphate biosynthesis II: 6, 0
- papaverine biosynthesis: 6, 0
- lactose degradation II: 6, 0
- lupulone and humulone biosynthesis: 6, 0
- arsenate detoxification III (mycothiol): 6, 0
- mannitol degradation II: 6, 0
- fluoroacetate and fluorothreonine biosynthesis: 6, 0
- glycerol degradation I: 6, 0
- hypusine biosynthesis: 6, 0
- Lipoic acid metabolism: 6, 0
- ATP biosynthesis: 6, 0
- L-carnitine degradation I: 6, 0
- pyruvate fermentation to hexanol (engineered): 6, 0
- ribose phosphorylation: 6, 0
- phytyl diphosphate biosynthesis: 6, 0
- 1,2-propanediol biosynthesis from lactate (engineered): 6, 0
- baicalein metabolism: 6, 0
- staphyloxanthin biosynthesis: 6, 0
- chitin derivatives degradation: 6, 0
- vitamin B6 degradation: 6, 0
- cis-vaccenate biosynthesis: 6, 0
- D-galactose degradation I (Leloir pathway): 6, 0
- heme degradation I: 6, 0
- superpathway of adenosylcobalamin salvage from cobinamide I: 6, 0
- 1,4-dichlorobenzene degradation: 6, 0
- nitrate reduction III (dissimilatory): 6, 0
- methylsalicylate degradation: 6, 0
- tuberonate glucoside biosynthesis: 6, 0
- synechoxanthin biosynthesis: 6, 0
- aloesone biosynthesis II: 6, 0
- archaetidylinositol biosynthesis: 6, 0
- ginsenoside degradation I: 6, 0
- spermidine hydroxycinnamic acid conjugates biosynthesis: 6, 0
- oxidized GTP and dGTP detoxification: 6, 0
- pectin degradation I: 6, 0
- solasodine glycosylation: 6, 0
- salicortin biosynthesis: 6, 0
- volatile esters biosynthesis (during fruit ripening): 6, 0
- kauralexin biosynthesis: 6, 0
- neopentalenoketolactone and pentalenate biosynthesis: 6, 0
- cholesterol degradation to androstenedione II (cholesterol dehydrogenase): 6, 0
- L-ascorbate degradation III: 6, 0
- dTDP-L-mycarose biosynthesis: 6, 0
- paromomycin biosynthesis: 6, 0
- 11-cis-3-hydroxyretinal biosynthesis: 6, 0
- indole-3-acetate activation I: 6, 0
- cholesterol biosynthesis (plants, early side-chain reductase): 6, 0
- maackiain conjugates interconversion: 6, 0
- formononetin conjugates interconversion: 6, 0
- beta-alanine biosynthesis I: 6, 0
- spermine and spermidine degradation II: 6, 0
- gibberellin biosynthesis II (early C-3 hydroxylation): 6, 0
- gibberellin biosynthesis III (early C-13 hydroxylation): 6, 0
- sterculate biosynthesis: 6, 0
- chlorophyll cycle: 6, 0
- colupulone and cohumulone biosynthesis: 6, 0
- L-phenylalanine degradation I (aerobic): 6, 0
- glucosinolate activation: 6, 0
- shisonin biosynthesis: 6, 0
- abietic acid biosynthesis: 6, 0
- levopimaric acid biosynthesis: 6, 0
- vanillin biosynthesis I: 6, 0
- ethiin metabolism: 6, 0
- cocaine biosynthesis: 6, 0
- colchicine biosynthesis: 6, 0
- (4R)-carveol and (4R)-dihydrocarveol degradation: 6, 0
- rifamycin B biosynthesis: 6, 0
- bupropion degradation: 6, 0
- docosahexaenoate biosynthesis I (lower eukaryotes): 6, 0
- phosphatidate biosynthesis (yeast): 6, 0
- folate polyglutamylation: 6, 0
- fumitremorgin C biosynthesis: 6, 0
- vitamin E biosynthesis (tocotrienols): 6, 0
- grixazone biosynthesis: 6, 0
- nivalenol biosynthesis: 6, 0
- plasmalogen degradation: 6, 0
- icosapentaenoate biosynthesis V (8-desaturase, lower eukaryotes): 6, 0
- emetine biosynthesis: 6, 0
- 2-methylpropene degradation: 6, 0
- 2,2'-dihydroxyketocarotenoids biosynthesis: 6, 0
- Escherichia coli serotype O9a O-antigen biosynthesis: 6, 0
- tunicamycin biosynthesis: 6, 0
- nocardicin A biosynthesis: 6, 0
- arginomycin biosynthesis: 6, 0
- lipoate biosynthesis and incorporation (yeast): 6, 0
- GA12 biosynthesis: 6, 0
- poly(3-O-beta-D-glucopyranosyl-N-acetylgalactosamine 1-phosphate) wall teichoic acid biosynthesis: 6, 0
- avenacin A-1 biosynthesis: 6, 0
- 3-hydroxyquinaldate biosynthesis: 6, 0
- polybrominated dihydroxylated diphenyl ethers biosynthesis: 6, 0
- apicidin biosynthesis: 6, 0
- glucosinolate biosynthesis from tyrosine: 6, 0
- CMP-diacetamido-8-epilegionaminic acid biosynthesis: 6, 0
- acylated cyanidin galactoside biosynthesis: 6, 0
- viridicatumtoxin biosynthesis: 6, 0
- meleagrin biosynthesis: 6, 0
- flavonol acylglucoside biosynthesis III-quercetin derivatives: 6, 0
- icosapentaenoate biosynthesis I (lower eukaryotes): 6, 0
- NAD/NADH phosphorylation and dephosphorylation: 5, 0
- 4-hydroxyphenylacetate degradation: 5, 0
- L-carnitine degradation II: 5, 0
- C20 prostanoid biosynthesis: 5, 0
- dhurrin biosynthesis: 5, 0
- (-)-camphor biosynthesis: 5, 0
- L-isoleucine degradation I: 5, 0
- 2-hydroxybiphenyl degradation: 5, 0
- backdoor pathway of androgen biosynthesis: 5, 0
- 2,4,6-trichlorophenol degradation: 5, 0
- staurosporine biosynthesis: 5, 0
- ergosterol biosynthesis II: 5, 0
- indican biosynthesis: 5, 0
- L-lysine biosynthesis V: 5, 0
- formaldehyde oxidation II (glutathione-dependent): 5, 0
- flavonol biosynthesis: 5, 0
- mixed acid fermentation: 5, 0
- nucleoside and nucleotide degradation (archaea): 5, 0
- 1,5-anhydrofructose degradation: 5, 0
- cinchona alkaloids biosynthesis: 5, 0
- formaldehyde assimilation I (serine pathway): 5, 0
- sulfur oxidation II (Fe+3-dependent): 5, 0
- D-glucuronate degradation II: 5, 0
- benzoyl-CoA degradation I (aerobic): 5, 0
- mycothiol biosynthesis: 5, 0
- 2alpha,7beta-dihydroxylation of taxusin: 5, 0
- reductive acetyl coenzyme A pathway I (homoacetogenic bacteria): 5, 0
- phycoerythrobilin biosynthesis I: 5, 0
- factor 420 biosynthesis: 5, 0
- protein O-mannosylation I (yeast): 5, 0
- L-selenocysteine biosynthesis II (archaea and eukaryotes): 5, 0
- L-arginine degradation (Stickland reaction): 5, 0
- protein N-glycosylation processing phase (yeast): 5, 0
- oleandomycin activation/inactivation: 5, 0
- juvenile hormone III biosynthesis I: 5, 0
- leukotriene biosynthesis: 5, 0
- superpathway of hexuronide and hexuronate degradation: 5, 0
- dermatan sulfate biosynthesis (late stages): 5, 0
- dolichol and dolichyl phosphate biosynthesis: 5, 0
- L-methionine biosynthesis I: 5, 0
- L-glutamate degradation VII (to butanoate): 5, 0
- morphine biosynthesis: 5, 0
- chitin degradation I (archaea): 5, 0
- aldoxime degradation: 5, 0
- proline betaine degradation: 5, 0
- carbon tetrachloride degradation I: 5, 0
- quercetin sulfate biosynthesis: 5, 0
- cuticular wax biosynthesis: 5, 0
- 3-chlorobenzoate degradation II (via protocatechuate): 5, 0
- patchoulol biosynthesis: 5, 0
- methyl indole-3-acetate interconversion: 5, 0
- quercetin glucoside biosynthesis (Allium): 5, 0
- noradrenaline and adrenaline degradation: 5, 0
- desferrioxamine E biosynthesis: 5, 0
- putrebactin biosynthesis: 5, 0
- peptidoglycan biosynthesis III (mycobacteria): 5, 0
- 4-hydroxybenzoate biosynthesis III (plants): 5, 0
- limonene degradation III (to perillate): 5, 0
- phloridzin biosynthesis: 5, 0
- caffeine degradation III (bacteria, via demethylation): 5, 0
- (Z)-phenylmethanethial S-oxide biosynthesis: 5, 0
- coumestrol biosynthesis: 5, 0
- cytidine-5'-diphosphate-glycerol biosynthesis: 5, 0
- pyrrolnitrin biosynthesis: 5, 0
- aromatic  glucosinolate activation: 5, 0
- Fe(II) oxidation: 5, 0
- toyocamycin biosynthesis: 5, 0
- superpathway of photosynthetic hydrogen production: 5, 0
- dTDP-D-forosamine biosynthesis: 5, 0
- fatty acid beta-oxidation V (unsaturated, odd number, di-isomerase-dependent): 5, 0
- D-cycloserine biosynthesis: 5, 0
- butirosin biosynthesis: 5, 0
- methanol and methylamine oxidation to formaldehyde: 5, 0